Aminosugar metabolism in Helicobacter pylori Hp H 42
Subsystem of AGORA2 Helicobacter pylori Hp H 42, a genome-scale metabolic model of Helicobacter pylori Hp H 42, version 2.01. It holds 10 reactions and 12 genes.
Reactions are grouped by the subsystem they have in other AGORA2 strains.

1. Phosphoacetylglucosamine Mutase, EC 5.4.2.3
   N-acetyl-D-glucosamine 6-phosphate(2-) <-> N-Acetyl-D-glucosamine 1-phosphate  (cytoplasm)
   Genes: AYS20_RS06120 or WP_001172214.1
   MetaNetX MNXR95250

2. UDP-N-Acetylglucosamine Diphosphorylase, EC 2.7.7.23
   N-Acetyl-D-glucosamine 1-phosphate + H+ + UTP -> Diphosphate + UDP-N-acetyl-alpha-D-glucosamine(2-)  (cytoplasm)
   Genes: 992047.3.703_5_4.peg
   MetaNetX MNXR105033

3. UDP-N-Acetylglucosamine 4-Epimerase, EC 5.1.3.7
   UDP-N-acetyl-alpha-D-glucosamine(2-) <-> UDP-N-acetyl-D-galactosamine(2-)  (cytoplasm)
   Genes: AYS20_RS03635 or WP_001196172.1
   MetaNetX MNXR55978

4. UDP-N-acetylglucosamine acyltransferase, EC 2.3.1.129
   (R)-3-Hydroxytetradecanoyl-[acyl-carrier protein] + UDP-N-acetyl-alpha-D-glucosamine(2-) <-> acyl carrier protein + UDP-3-O-(3-hydroxytetradecanoyl)-N-acetylglucosamine  (cytoplasm)
   Genes: AYS20_RS08050 or WP_000034132.1
   MetaNetX MNXR38095

5. UDP-N-acetylglucosamine 1-carboxyvinyltransferase (EC 2.5.1.7)
   Phosphoenolpyruvate + UDP-N-acetyl-alpha-D-glucosamine(2-) <-> phosphate + UDP-N-acetyl-3-O-(1-carboxyvinyl)-D-glucosamine  (cytoplasm)
   Genes: AYS20_RS03220 or WP_000346481.1
   MetaNetX MNXR55980

6. N-Acetylneuraminate 9-Phosphate Pyruvate-Lyase (Pyruvate-Phosphorylating), EC 2.5.1.57
   N-acetyl-D-mannosamine 6-phosphate(2-) + H2O + Phosphoenolpyruvate -> N-Acetylneuraminate 9-phosphate + phosphate  (cytoplasm)
   Genes: WP_000655114.1
   MetaNetX MNXR95288

7. N-acetylneuraminate synthase, EC 2.5.1.56, 4.1.3.19
   N-acetyl-D-mannosamine + H2O + Phosphoenolpyruvate -> N-acetylneuraminate + phosphate  (cytoplasm)
   Genes: WP_000655114.1
   MetaNetX MNXR26433

8. CMP Sialic Acid Synthase, EC 2.7.7.43
   N-acetylneuraminate + CTP -> CMP-N-acetyl-beta-neuraminate(2-) + Diphosphate  (cytoplasm)
   Genes: AYS20_RS01745
   MetaNetX MNXR68555

9. UDPglucosamine 4-epimerase
   UDP-glucosamine <-> UDP-galactosamine  (cytoplasm)
   Genes: AYS20_RS03635 or WP_001196172.1

10. Glutamine-Fructose-6-Phosphate Transaminase, EC 2.6.1.16
   D-Fructose 6-phosphate + L-glutamine -> D-Glucosamine 6-phosphate + L-glutamate  (cytoplasm)
   Genes: 992047.3.1645.peg
   MetaNetX MNXR100107

Genes: AYS20_RS06120, WP_001172214.1, WP_000655114.1, AYS20_RS01745, AYS20_RS03635, WP_001196172.1, 992047.3.1645.peg, AYS20_RS08050, WP_000034132.1, AYS20_RS03220, WP_000346481.1, 992047.3.703_5_4.peg